One subsystem of 327277.0 (lanl/friendlyNets), a genome-scale metabolic model of Bifidobacterium crudilactis: 24 reactions and 5 genes.
The model file names no subsystems; reactions are grouped by the subsystem or pathway that their identifiers have in BiGG, VMH, KEGG or MetaCyc, so a group may be only a fragment of its pathway.

1. Butyryl-[acyl-carrier protein]:malonyl-CoA C-acyltransferase(decarboxylating, oxoacyl- and enoyl-reducing and thioester-hydrolysing), EC 1.3.1.10
   NADPH + But-2-enoyl-[acyl-carrier protein] + 2 H+ → NADP + Butyryl-ACP  (cytosol)
   Genes: NLT79019.1

2. butyryl-[acyl-carrier protein]:malonyl-[acyl-carrier-protein] C-acyltransferase (decarboxylating), EC 2.3.1.179, 2.3.1.180, 2.3.1.41
   Malonyl-acyl-carrierprotein- + Butyryl-ACP → 3-Oxohexanoyl-[acp] + CO2 + ACP  (cytosol)
   Genes: NLT79019.1

3. (3R)-3-Hydroxyhexanoyl-[acyl-carrier-protein]:NADP+ oxidoreductase, EC 1.1.1.100, 2.3.1.85, 2.3.1.86
   D-3-Hydroxyhexanoyl-[acp] + NADP ⇌ NADPH + 3-Oxohexanoyl-[acp]  (cytosol)
   Genes: NLT79019.1

4. acetyl-CoA:[acyl-carrier-protein] S-acetyltransferase, EC 2.3.1.179, 2.3.1.180, 2.3.1.38
   Acetyl-CoA + ACP ⇌ CoA + Acetyl-ACP  (cytosol)
   Genes: NLT79019.1

5. Acyl-[acyl-carrier-protein]:malonyl-[acyl-carrier-protein] C-acyltransferase (decarboxylating), EC 2.3.1.179, 2.3.1.180, 2.3.1.41
   Acetyl-ACP + Malonyl-acyl-carrierprotein- → Acetoacetyl-ACP + CO2 + ACP  (cytosol)
   Genes: NLT79019.1

6. (3R)-3-Hydroxybutanoyl-[acyl-carrier protein]:NADP+ oxidoreductase, EC 1.1.1.100, 2.3.1.85, 2.3.1.86
   (R)-3-Hydroxybutanoyl-[acyl-carrier protein] + NADP ⇌ NADPH + Acetoacetyl-ACP  (cytosol)
   Genes: NLT79019.1

7. Tetradecanoyl-[acyl-carrier protein]:malonyl-CoA C-acyltransferase(decarboxylating, oxoacyl- and enoyl-reducing and thioester-hydrolysing), EC 1.3.1.10, 2.3.1.85
   (2E)-Tetradecenoyl-[acp] + NADPH + 2 H+ → NADP + Myristoyl-ACP  (cytosol)
   Genes: NLT79019.1

8. Tetradecanoyl-[acyl-carrier protein]:malonyl-[acyl-carrier-protein] C-acyltransferase (decarboxylating), EC 2.3.1.179, 2.3.1.180, 2.3.1.41
   Myristoyl-ACP + Malonyl-acyl-carrierprotein- → CO2 + 3-oxohexadecanoyl-acp + ACP  (cytosol)
   Genes: NLT79019.1

9. (3R)-3-Hydroxypalmitoyl-[acyl-carrier-protein]:NADP+ oxidoreductase, EC 1.1.1.100, 2.3.1.85, 2.3.1.86
   R-3-hydroxypalmitoyl-acyl-carrierprotein- + NADP ⇌ 3-oxohexadecanoyl-acp + NADPH  (cytosol)
   Genes: NLT79019.1

10. (3R)-3-Hydroxydodecanoyl-[acyl-carrier-protein]:NADP+ oxidoreductase, EC 1.1.1.100, 2.3.1.85, 2.3.1.86
   D-3-Hydroxydodecanoyl-[acp] + NADP ⇌ NADPH + 3-oxododecanoyl-acp  (cytosol)
   Genes: NLT79019.1

11. Decanoyl-[acyl-carrier protein]:malonyl-CoA C-acyltransferase(decarboxylating, oxoacyl- and enoyl-reducing and thioester-hydrolysing), EC 1.3.1.10, 2.3.1.85
   (2E)-Decenoyl-[acp] + NADPH + 2 H+ → NADP + Decanoyl-ACP  (cytosol)
   Genes: NLT79019.1

12. Decanoyl-[acyl-carrier protein]:malonyl-[acyl-carrier-protein] C-acyltransferase (decarboxylating), EC 2.3.1.179, 2.3.1.180, 2.3.1.41
   Decanoyl-ACP + Malonyl-acyl-carrierprotein- → 3-oxododecanoyl-acp + CO2 + ACP  (cytosol)
   Genes: NLT79019.1

13. (3R)-3-Hydroxydecanoyl-[acyl-carrier-protein]:NADP+ oxidoreductase, EC 1.1.1.100, 2.3.1.85, 2.3.1.86
   (R)-3-Hydroxydecanoyl-[acyl-carrier protein] + NADP ⇌ 3-oxodecanoyl-acp + NADPH + H+  (cytosol)
   Genes: NLT79019.1

14. Hexanoyl-[acyl-carrier protein]:oxoacyl- and enoyl-reducing and thioester-hydrolysing), EC 1.3.1.10, 1.3.1.39, 2.3.1.85
   (2E)-Hexenoyl-[acp] + NADPH + H+ → NADP + Hexanoyl-ACP  (cytosol)
   Genes: NLT79019.1

15. hexanoyl-[acyl-carrier protein]:malonyl-[acyl-carrier-protein] C-acyltransferase (decarboxylating), EC 2.3.1.179, 2.3.1.180, 2.3.1.41
   Hexanoyl-ACP + H+ + Malonyl-acyl-carrierprotein- → 3-oxooctanoyl-acp + CO2 + ACP  (cytosol)
   Genes: NLT79019.1

16. (3R)-3-Hydroxyoctanoyl-[acyl-carrier-protein]:NADP+ oxidoreductase, EC 1.1.1.100, 2.3.1.85, 2.3.1.86
   (R)-3-Hydroxyoctanoyl-[acyl-carrier protein] + NADP ⇌ NADPH + H+ + 3-oxooctanoyl-acp  (cytosol)
   Genes: NLT79019.1

17. Palmitate:CoA ligase (AMP-forming), EC 6.2.1.3
   ATP + CoA + Palmitate → Palmitoyl-CoA + PPi + AMP + H+  (cytosol)
   Genes: NLT78741.1 or NLT79432.1 or NLT79437.1

18. (3R)-3-Hydroxytetradecanoyl-[acyl-carrier-protein]:NADP+ oxidoreductase, EC 1.1.1.100, 2.3.1.85, 2.3.1.86
   HMA + NADP ⇌ NADPH + 3-oxotetradecanoyl-acp  (cytosol)
   Genes: NLT79019.1

19. Hexadecanoyl-[acyl-carrier protein:malonyl-CoA C-acyltransferase(decarboxylating, oxoacyl- and enoyl-reducing and thioester-hydrolysing), EC 1.3.1.10, 2.3.1.85
   (2E)-Hexadecenoyl-[acp] + NADPH + H+ → NADP + hexadecanoyl-acp  (cytosol)
   Genes: NLT79019.1

20. Acetyl-CoA:carbon-dioxide ligase (ADP-forming), EC 6.4.1.2
   ATP + Acetyl-CoA + H2CO3 → ADP + Phosphate + H+ + Malonyl-CoA  (cytosol)
   Genes: NLT79018.1 or NLT79018.1

21. Dodecanoyl-[acyl-carrier protein]: malonyl-CoA C-acyltransferase(decarboxylating, oxoacyl- and enoyl-reducing and thioester-hydrolysing), EC 1.3.1.10, 1.3.1.39, 2.3.1.85
   (2E)-Dodecenoyl-[acp] + NADPH + 2 H+ → NADP + Dodecanoyl-ACP  (cytosol)
   Genes: NLT79019.1

22. dodecanoyl-[acyl-carrier-protein]:malonyl-[acyl-carrier-protein] C-acyltransferase (decarboxylating), EC 2.3.1.179, 2.3.1.180, 2.3.1.41
   Dodecanoyl-ACP + Malonyl-acyl-carrierprotein- → 3-oxotetradecanoyl-acp + CO2 + ACP  (cytosol)
   Genes: NLT79019.1

23. Octanoyl-[acyl-carrier protein]:malonyl-CoA C-acyltransferase(decarboxylating, oxoacyl- and enoyl-reducing and thioester-hydrolysing), EC 1.3.1.10, 1.3.1.39, 2.3.1.85
   (2E)-Octenoyl-[acp] + NADPH + H+ → Octanoyl-ACP + NADP  (cytosol)
   Genes: NLT79019.1

24. Octanoyl-[acyl-carrier protein]:malonyl-[acyl-carrier-protein] C-acyltransferase (decarboxylating), EC 2.3.1.179, 2.3.1.180, 2.3.1.41
   Octanoyl-ACP + Malonyl-acyl-carrierprotein- → CO2 + 3-oxodecanoyl-acp + ACP  (cytosol)
   Genes: NLT79019.1

Genes: NLT79019.1, NLT78741.1, NLT79432.1, NLT79437.1, NLT79018.1

Subsystem: Fatty acid biosynthesis